ecoli_k12_genome (kshitijtandon/fisabio-gapseq-workshop): L-leucine biosynthesis
Organism: an organism or community that the file does not name
10 reactions and 6 genes.

1. (2R,3S)-3-methylmalate:NAD+ oxidoreductase, EC 1.1.1.85
   NAD + D-erythro-3-Methylmalate → CO2 + NADH + 2-Oxobutyrate  (cytosol)
   Genes: NP_414615.4 or NP_416314.1
   KEGG R00994; MetaNetX MNXR106779

2. L-Leucine:2-oxoglutarate aminotransferase, EC 2.6.1.42
   2-Oxoglutarate + L-Leucine ⇌ L-Glutamate + 4MOP  (cytosol)
   Genes: YP_026247.1
   KEGG R01090; MetaNetX MNXR96229

3. L-Valine:2-oxoglutarate aminotransferase, EC 2.6.1.42
   2-Oxoglutarate + L-Valine ⇌ L-Glutamate + 3-Methyl-2-oxobutanoate  (cytosol)
   Genes: YP_026247.1
   KEGG R01214; MetaNetX MNXR96230

4. L-Isoleucine:2-oxoglutarate aminotransferase, EC 2.6.1.42
   2-Oxoglutarate + L-Isoleucine ⇌ L-Glutamate + 3MOP  (cytosol)
   Genes: YP_026247.1
   KEGG R02199; MetaNetX MNXR96228

5. acetyl-CoA:3-methyl-2-oxobutanoate C-acetyltransferase (thioester-hydrolysing, carboxymethyl-forming), EC 2.3.3.13, 4.1.3.12
   H2O + Acetyl-CoA + 3-Methyl-2-oxobutanoate → H+ + CoA + 2-Isopropylmalate  (cytosol)
   Genes: NP_414616.1
   KEGG R01213; MetaNetX MNXR100879

6. 2-Isopropylmalate hydro-lyase, EC 4.2.1.33
   2-Isopropylmalate ⇌ H2O + 2-Isopropylmaleate  (cytosol)
   Genes: NP_414613.1 and NP_414614.1
   KEGG R03968; MetaNetX MNXR100826

7. 3-Isopropylmalate hydro-lyase, EC 4.2.1.33
   3-Isopropylmalate ⇌ H2O + 2-Isopropylmaleate  (cytosol)
   Genes: NP_414613.1 and NP_414614.1
   KEGG R04001; MetaNetX MNXR100827

8. 3-isopropylmalate dehydratase, EC 4.2.1.33
   2-Isopropylmalate ⇌ 3-Isopropylmalate  (cytosol)
   Genes: NP_414613.1 and NP_414614.1
   KEGG R10170; MetaNetX MNXR113536

9. 3-Isopropylmalate:NAD+ oxidoreductase, EC 1.1.1.85
   NAD + 3-Isopropylmalate ⇌ H+ + NADH + 2-isopropyl-3-oxosuccinate  (cytosol)
   Genes: NP_414615.4 or NP_416314.1
   KEGG R04426; MetaNetX MNXR100878

10. 3-isopropylmalate dehydrogenase, EC 1.1.1.85
   NAD + 3-Isopropylmalate → CO2 + NADH + 4MOP  (cytosol)
   Genes: NP_414615.4 or NP_416314.1
   KEGG R10052; MetaNetX MNXR113436